A KEGG organism pathway
Organism: Rickettsia endosymbiont of Culicoides impunctatus (Prokaryotes > Bacteria > Alphaproteobacteria > Rickettsia)
Genes are placed on KEGG's reference pathway by orthology. The organism may not use every step.
Only part of this genome's gene assignments is listed here.

Reaction sequence 1
1) D-Fructose 6-phosphate + D-Glyceraldehyde 3-phosphate <=> D-Erythrose 4-phosphate + D-Xylulose 5-phosphate (R01067, EC 2.2.1.1). Catalysed by transketolase: tkt (LF885_00025).
2) D-Erythrose 4-phosphate + D-Fructose 6-phosphate <=> Sedoheptulose 7-phosphate + D-Glyceraldehyde 3-phosphate. Sedoheptulose 7-phosphate + D-Glyceraldehyde 3-phosphate <=> D-Erythrose 4-phosphate + D-Fructose 6-phosphate (R08575, EC 2.2.1.2). Catalysed by transaldolase: fsa (LF885_04760).
3) Sedoheptulose 7-phosphate + D-Glyceraldehyde 3-phosphate <=> D-Ribose 5-phosphate + D-Xylulose 5-phosphate (R01641, EC 2.2.1.1). Catalysed by transketolase: tkt.
4) D-Xylulose 5-phosphate <=> D-Ribulose 5-phosphate. D-Ribulose 5-phosphate <=> D-Xylulose 5-phosphate (R01529, EC 5.1.3.1). Catalysed by ribulose-phosphate 3-epimerase: rpe (LF885_00195).
5) D-Ribulose 5-phosphate <=> D-Ribose 5-phosphate. D-Ribose 5-phosphate <=> D-Ribulose 5-phosphate (R01056, EC 5.3.1.6). Catalysed by ribose 5-phosphate isomerase B: rpiB (LF885_05100).

Reaction sequence 2 (genes listed for only part of it)
1) L-Aspartate => 4-Phospho-L-aspartate. Reaction R00480.
2) 4-Phospho-L-aspartate => L-Aspartate 4-semialdehyde. L-Aspartate 4-semialdehyde + Orthophosphate + NADP+ <=> 4-Phospho-L-aspartate + NADPH + H+ (R02291, EC 1.2.1.11). Catalysed by aspartate-semialdehyde dehydrogenase: asd (LF885_03890).
3) L-Aspartate 4-semialdehyde => (2S,4S)-4-Hydroxy-2,3,4,5-tetrahydrodipicolinate. L-Aspartate 4-semialdehyde + Pyruvate <=> (2S,4S)-4-Hydroxy-2,3,4,5-tetrahydrodipicolinate + H2O (R10147, EC 4.3.3.7). Catalysed by 4-hydroxy-tetrahydrodipicolinate synthase: dapA (LF885_00410).
4) (2S,4S)-4-Hydroxy-2,3,4,5-tetrahydrodipicolinate => 2,3,4,5-Tetrahydrodipicolinate. 2,3,4,5-Tetrahydrodipicolinate + NAD+ + H2O <=> (2S,4S)-4-Hydroxy-2,3,4,5-tetrahydrodipicolinate + NADH + H+ (R04198, EC 1.17.1.8). Catalysed by 4-hydroxy-tetrahydrodipicolinate reductase: dapB (LF885_02430). Alternatively: 2,3,4,5-Tetrahydrodipicolinate + NADP+ + H2O <=> (2S,4S)-4-Hydroxy-2,3,4,5-tetrahydrodipicolinate + NADPH + H+ (R04199, EC 1.17.1.8). Catalysed by 4-hydroxy-tetrahydrodipicolinate reductase: dapB.
5) 2,3,4,5-Tetrahydrodipicolinate => N-Succinyl-2-L-amino-6-oxoheptanedioate. Succinyl-CoA + 2,3,4,5-Tetrahydrodipicolinate + H2O <=> CoA + N-Succinyl-2-L-amino-6-oxoheptanedioate (R04365, EC 2.3.1.117). Catalysed by 2,3,4,5-tetrahydropyridine-2,6-dicarboxylate N-succinyltransferase: dapD (LF885_00535).
6) N-Succinyl-2-L-amino-6-oxoheptanedioate => N-Succinyl-LL-2,6-diaminoheptanedioate. Reaction R04475.
7) N-Succinyl-LL-2,6-diaminoheptanedioate => LL-2,6-Diaminoheptanedioate. Reaction R02734.
8) LL-2,6-Diaminoheptanedioate <=> meso-2,6-Diaminoheptanedioate (R02735, EC 5.1.1.7). Catalysed by diaminopimelate epimerase: dapF (LF885_05785).
9) meso-2,6-Diaminoheptanedioate => L-Lysine. Reaction R00451.

Further reactions
- 3-Methyl-2-oxobutanoic acid <=> L-Valine. L-Valine + 2-Oxoglutarate <=> 3-Methyl-2-oxobutanoic acid + L-Glutamate (R01214, EC 2.6.1.42). Catalysed by branched-chain amino acid aminotransferase: LF885_00415.
- (S)-3-Methyl-2-oxopentanoic acid <=> L-Isoleucine. L-Isoleucine + 2-Oxoglutarate <=> (S)-3-Methyl-2-oxopentanoic acid + L-Glutamate (R02199, EC 2.6.1.42). Catalysed by branched-chain amino acid aminotransferase: LF885_00415.
- L-Methionine => S-Adenosyl-L-methionine. Orthophosphate + Diphosphate + S-Adenosyl-L-methionine <=> ATP + L-Methionine + H2O (R00177, EC 2.5.1.6). Catalysed by S-adenosylmethionine synthetase: metK (LF885_05430).
- Citrate <=> Isocitrate (R01324, EC 4.2.1.3). Catalysed by aconitate hydratase A / 2-methylisocitrate dehydratase: acnA (LF885_07005).
- L-Leucine <=> 4-Methyl-2-oxopentanoate. L-Leucine + 2-Oxoglutarate <=> 4-Methyl-2-oxopentanoate + L-Glutamate (R01090, EC 2.6.1.42). Catalysed by branched-chain amino acid aminotransferase: LF885_00415.

This pathway is Biosynthesis of amino acids - Rickettsia endosymbiont of Culicoides impunctatus.
KEGG pathway rem01230
Class: Pathway map

Modules complete in this genome
- Citrate cycle, first carbon oxidation, oxaloacetate => 2-oxoglutarate (M00010)
- Pentose phosphate pathway, non-oxidative phase, fructose-6P => ribose-5P (M00007)
